Phenylalanine metabolism in Staphylococcus warneri SG1
Subsystem of AGORA2 Staphylococcus warneri SG1, a genome-scale metabolic model of Staphylococcus warneri SG1, version 2.01. It holds 11 reactions and 11 genes.

1. 3-deoxy-D-arabino-heptulosonate 7-phosphate synthetase (DDPA), EC 4.1.2.15
   D-Erythrose 4-phosphate + Water + Phosphoenolpyruvate => 2-Dehydro-3-deoxy-D-arabino-heptonate 7-phosphate + hydrogenphosphate  (cytosol)
   Genes: unknown gene and g.31042.CDS.1539 and unknown gene

2. 3-dehydroquinate synthase (DHQS), EC 4.2.3.4
   2-Dehydro-3-deoxy-D-arabino-heptonate 7-phosphate => 3-Dehydroquinate + hydrogenphosphate  (cytosol)
   Genes: g.31042.CDS.1904

3. 3-dehydroquinate dehydratase, irreversible (DHQTi), EC 4.2.1.10
   3-Dehydroquinate => 3-Dehydroshikimate + Water  (cytosol)
   Genes: g.31042.CDS.1921

4. shikimate dehydrogenase (SHK3Dr), EC 1.1.1.25
   3-Dehydroshikimate + proton + Nicotinamide adenine dinucleotide phosphate - reduced <=> Nicotinamide adenine dinucleotide phosphate + Shikimate  (cytosol)
   Genes: g.31042.CDS.1093

5. shikimate kinase (SHKK), EC 2.7.1.71
   ATP + Shikimate => ADP + proton + Shikimate 5-phosphate  (cytosol)
   Genes: 1194526.3.1198_1.peg

6. 3-phosphoshikimate 1-carboxyvinyltransferase (PSCVT), EC 2.5.1.19
   Phosphoenolpyruvate + Shikimate 5-phosphate <=> 5-O-(1-Carboxyvinyl)-3-phosphoshikimate + hydrogenphosphate  (cytosol)
   Genes: 1194526.3.1264_6.peg

7. chorismate synthase (CHORS), EC 4.2.3.5
   5-O-(1-Carboxyvinyl)-3-phosphoshikimate => chorismate + hydrogenphosphate  (cytosol)
   Genes: 1194526.3.1262_9.peg

8. chorismate mutase (CHORM), EC 5.4.99.5
   chorismate => Prephenate  (cytosol)
   Genes: 1194526.3.1015_10.peg

9. L-arogenate:2-oxoglutarate aminotransferase (LARGNAT), EC 2.6.1.57
   L-Arogenate + Oxaloacetate <=> L-aspartate + Prephenate  (cytosol)
   Genes: 1194526.3.1932_17.peg or 1194526.3.861_21.peg

10. prephenate dehydratase (PPNDH), EC 4.2.1.51
   proton + Prephenate => Carbon dioxide + Water + keto-phenylpyruvate  (cytosol)
   Genes: 1194526.3.880_13.peg

11. Phenylalanine Transaminase (PHETA1), EC 2.6.1.1, 2.6.1.42, 2.6.1.5, 2.6.1.57, 2.6.1.58, 2.6.1.9
   2-Oxoglutarate + L-phenylalanine <=> L-glutamate + keto-phenylpyruvate  (cytosol)
   Genes: 1194526.3.1932_17.peg or 1194526.3.861_21.peg

Genes: 1194526.3.1015_10.peg, 1194526.3.1262_9.peg, g.31042.CDS.1539, g.31042.CDS.1904, g.31042.CDS.1921, 1194526.3.1932_17.peg, 1194526.3.861_21.peg, 1194526.3.880_13.peg, 1194526.3.1264_6.peg, g.31042.CDS.1093, 1194526.3.1198_1.peg